Cardiolipin Biosynthesis CL(i-13:0/i-20:0/i-21:0/a-25:0)[rac] (SMP0528566)

Organism: Mus musculus
Category: Metabolite Pathway / Metabolic

Description:
Cardiolipin (CL) is an important component of the inner mitochondrial membrane where it constitutes about 20% of the total lipid composition. It is essential for the optimal function of numerous enzymes that are involved in mitochondrial energy metabolism (Wikipedia). Cardiolipin biosynthesis occurs mainly in the mitochondria, but there also exists an alternative synthesis route for CDP-diacylglycerol that takes place in the endoplasmic reticulum. This second route may supplement this pathway. All membrane-localized enzymes are coloured dark green in the image. First, dihydroxyacetone phosphate (or glycerone phosphate) from glycolysis is used by the cytosolic enzyme glycerol-3-phosphate dehydrogenase [NAD(+)] to synthesize sn-glycerol 3-phosphate. Second, the mitochondrial outer membrane enzyme glycerol-3-phosphate acyltransferase esterifies an acyl-group to the sn-1 position of sn-glycerol 3-phosphate to form 1-acyl-sn-glycerol 3-phosphate (lysophosphatidic acid or LPA). Third, the enzyme 1-acyl-sn-glycerol-3-phosphate acyltransferase converts LPA into phosphatidic acid (PA or 1,2-diacyl-sn-glycerol 3-phosphate) by esterifying an acyl-group to the sn-2 position of the glycerol backbone. PA is then transferred to the inner mitochondrial membrane to continue cardiolipin synthesis. Fourth, magnesium-dependent phosphatidate cytidylyltransferase catalyzes the conversion of PA into CDP-diacylglycerol. Fifth, CDP-diacylglycerol--glycerol-3-phosphate 3-phosphatidyltransferase synthesizes phosphatidylglycerophosphate (PGP). Sixth, phosphatidylglycerophosphatase and protein-tyrosine phosphatase dephosphorylates PGP to form phosphatidylglycerol (PG). Last, cardiolipin synthase catalyzes the synthesis of cardiolipin by transferring a phosphatidyl group from a second CDP-diacylglycerol to PG. It requires a divalent metal cation cofactor.

Reactions among these elements:
1. Dihydroxyacetone phosphate + NADH => Glycerol 3-phosphate + NAD; catalysed by Glycerol-3-phosphate dehydrogenase [NAD(+)], cytoplasmic (Gpd1)
2. Isotridecanoyl-CoA + Glycerol 3-phosphate => Coenzyme A + LysoPA(i-13:0/0:0); catalysed by Glycerol-3-phosphate acyltransferase
3. LysoPA(i-13:0/0:0) + Isoeicosanoyl-CoA => PA(i-13:0/i-20:0) + Coenzyme A; catalysed by 1-Acyl-sn-glycerol-3-phosphate acyltransferase epsilon
4. Cytidine triphosphate + PA(i-13:0/i-20:0) => Pyrophosphate + CDP-DG(i-13:0/i-20:0); catalysed by Phosphatidate cytidylyltransferase 2
5. CDP-DG(i-13:0/i-20:0) + Glycerol 3-phosphate => PGP(i-13:0/i-20:0) + Cytidine monophosphate; catalysed by CDP-diacylglycerol--glycerol-3-phosphate 3-phosphatidyltransferase, mitochondrial

Proteins:
Glycerol-3-phosphate dehydrogenase [NAD(+)], cytoplasmic (Gpd1, P13707); Glycerol-3-phosphate dehydrogenase [NAD(+)], cytoplasmic (Gpd1, Q5DTS5); 1-Acyl-sn-glycerol-3-phosphate acyltransferase epsilon (Agpat5, Q9D1E8); 1-acyl-sn-glycerol-3-phosphate acyltransferase epsilon (Agpat5, Q8CGN6); Phosphatidate cytidylyltransferase 2 (Cds2, Q99L43); Phosphatidate cytidylyltransferase 2 (Cds2, Q6NSU1); CDP-diacylglycerol--glycerol-3-phosphate 3-phosphatidyltransferase, mitochondrial (Pgs1, Q8BHF7); CDP-diacylglycerol--glycerol-3-phosphate 3-phosphatidyltransferase, mitochondrial (Pgs1, Q8R4R7); Phosphatidylglycerophosphatase and protein-tyrosine phosphatase 1 (Ptpmt1, Q66GT5); Phosphatidylglycerophosphatase and protein-tyrosine phosphatase 1 (Ptpmt1, Q9D622); Glycerol-3-phosphate acyltransferase; Cardiolipin synthase

Genes in the diagram:
Gpam, Crls1

Metabolites:
CDP-DG(i-13:0/i-20:0); CDP-DG(i-21:0/a-25:0); Coenzyme A; Cytidine monophosphate; Cytidine triphosphate; Dihydroxyacetone phosphate; Glycerol 3-phosphate; Hydrogen Ion; Isoeicosanoyl-CoA; Isotridecanoyl-CoA; LysoPA(i-13:0/0:0); NAD; NADH; PA(i-13:0/i-20:0); PG(16:0/16:0); PGP(i-13:0/i-20:0); Phosphate; Pyrophosphate; Water

References:
PMID 3027100, PMID 3755721, PMID 3015943, PMID 1721057, PMID 16682971, PMID 16141072